Metabolic pathways - Bifidobacterium animalis subsp. lactis BLC1 (part 4 of 4)
KEGG pathway bbc01100
Organism: Bifidobacterium animalis subsp. lactis BLC1 (Prokaryotes > Bacteria > Actinomycetota > Bifidobacterium)
Derived from the reference map by orthology, which does not show that the pathway is active here.

Further reactions:
- meso-2,6-Diaminoheptanedioate <=> UDP-N-acetylmuramoyl-L-alanyl-gamma-D-glutamyl-meso-2,6-diaminopimelate. ATP + UDP-N-acetylmuramoyl-L-alanyl-D-glutamate + meso-2,6-Diaminoheptanedioate <=> ADP + Orthophosphate + UDP-N-acetylmuramoyl-L-alanyl-gamma-D-glutamyl-meso-2,6-diaminopimelate (R02788, EC 6.3.2.13). Catalysed by UDP-N-acetylmuramoyl-L-alanyl-D-glutamate--2,6-diaminopimelate ligase: BLC1_1128.
- UDP-N-acetylmuramoyl-L-alanyl-gamma-D-glutamyl-meso-2,6-diaminopimelate <=> UDP-N-acetylmuramoyl-L-alanyl-D-glutamyl-6-carboxy-L-lysyl-D-alanyl-D-alanine. ATP + UDP-N-acetylmuramoyl-L-alanyl-gamma-D-glutamyl-meso-2,6-diaminopimelate + D-Alanyl-D-alanine <=> ADP + Orthophosphate + UDP-N-acetylmuramoyl-L-alanyl-D-glutamyl-6-carboxy-L-lysyl-D-alanyl-D-alanine (R04617, EC 6.3.2.10). Catalysed by UDP-N-acetylmuramoyl-tripeptide--D-alanyl-D-alanine ligase: BLC1_1164.
- UDP-N-acetylmuramoyl-L-alanyl-D-glutamyl-6-carboxy-L-lysyl-D-alanyl-D-alanine <=> Undecaprenyl-diphospho-N-acetylmuramoyl-L-alanyl-D-glutamyl-meso-2,6-diaminopimeloyl-D-alanyl-D-alanine. UDP-N-acetylmuramoyl-L-alanyl-D-glutamyl-6-carboxy-L-lysyl-D-alanyl-D-alanine + di-trans,poly-cis-Undecaprenyl phosphate <=> UMP + Undecaprenyl-diphospho-N-acetylmuramoyl-L-alanyl-D-glutamyl-meso-2,6-diaminopimeloyl-D-alanyl-D-alanine (R05630, EC 2.7.8.13). Catalysed by phospho-N-acetylmuramoyl-pentapeptide-transferase: BLC1_1163.
- Undecaprenyl-diphospho-N-acetylmuramoyl-L-alanyl-D-glutamyl-meso-2,6-diaminopimeloyl-D-alanyl-D-alanine <=> Undecaprenyl-diphospho-N-acetylmuramoyl-(N-acetylglucosamine)-L-alanyl-D-glutamyl-meso-2,6-diaminopimeloyl-D-alanyl-D-alanine. Undecaprenyl-diphospho-N-acetylmuramoyl-L-alanyl-D-glutamyl-meso-2,6-diaminopimeloyl-D-alanyl-D-alanine + UDP-N-acetyl-alpha-D-glucosamine <=> Undecaprenyl-diphospho-N-acetylmuramoyl-(N-acetylglucosamine)-L-alanyl-D-glutamyl-meso-2,6-diaminopimeloyl-D-alanyl-D-alanine + UDP (R05032, EC 2.4.1.227). Catalysed by UDP-N-acetylglucosamine--N-acetylmuramyl-(pentapeptide) pyrophosphoryl-undecaprenol N-acetylglucosamine transferase: BLC1_1160.
- Sucrose <=> D-Glucose + D-Fructose. Sucrose + H2O <=> D-Fructose + D-Glucose (R00801, EC 3.2.1.10, 3.2.1.20, 3.2.1.26). Catalysed by oligo-1,6-glucosidase: BLC1_1535; alpha-glucosidase: BLC1_1510, BLC1_1518; beta-fructofuranosidase: BLC1_1203.
- Sucrose <=> D-Glucose 1-phosphate. Sucrose + Orthophosphate <=> D-Fructose + D-Glucose 1-phosphate (R00803, EC 2.4.1.7). Catalysed by sucrose phosphorylase: BLC1_0129.
- Cellobiose <=> D-Glucose. Cellobiose + H2O <=> 2 D-Glucose (R00306, EC 3.2.1.21). Catalysed by beta-glucosidase: BLC1_0041, BLC1_1495; beta-glucosidase: BLC1_0142.
- Cellodextrin <=> Cellobiose. Cellodextrin + (n-2) H2O <=> (n-2) D-Glucose + Cellobiose (R02887, EC 3.2.1.21). Catalysed by beta-glucosidase: BLC1_0041, BLC1_1495; beta-glucosidase: BLC1_0142.
- beta-D-Glucoside <=> D-Glucose. beta-D-Glucoside + H2O <=> D-Glucose + ROH (R03527, EC 3.2.1.21). Catalysed by beta-glucosidase: BLC1_0041, BLC1_1495; beta-glucosidase: BLC1_0142.
- L-Arabinose <=> L-Ribulose (R01761, EC 5.3.1.4). Catalysed by L-arabinose isomerase: BLC1_0061.
- O-Succinyl-L-homoserine <=> 2-Oxobutanoate. O-Succinyl-L-homoserine + H2O <=> 2-Oxobutanoate + Succinate + Ammonia (R00999, EC 2.5.1.48). Catalysed by cystathionine gamma-synthase: BLC1_0537.
- O-Succinyl-L-homoserine <=> L-Homocysteine. O-Succinyl-L-homoserine + Hydrogen sulfide <=> L-Homocysteine + Succinate (R01288, EC 2.5.1.48). Catalysed by cystathionine gamma-synthase: BLC1_0537.
- Nicotinate D-ribonucleotide <=> Nicotinate. Nicotinate D-ribonucleotide + Diphosphate + ADP + Orthophosphate <=> Nicotinate + 5-Phospho-alpha-D-ribose 1-diphosphate + ATP + H2O + H+ (R01724, EC 6.3.4.21). Catalysed by nicotinate phosphoribosyltransferase: BLC1_0274.
- Nicotinate D-ribonucleotide <=> Deamino-NAD+. Deamino-NAD+ + H2O <=> AMP + Nicotinate D-ribonucleotide (R03004, EC 3.6.1.22). Catalysed by NAD+ diphosphatase: BLC1_1323.
- Nicotinate D-ribonucleotide <=> Nicotinate D-ribonucleoside. Nicotinate D-ribonucleotide + H2O <=> Nicotinate D-ribonucleoside + Orthophosphate (R03346, EC 3.1.3.5). Catalysed by 5'-nucleotidase: BLC1_0445.
- NAD+ <=> NADP+. ATP + NAD+ <=> ADP + NADP+ (R00104, EC 2.7.1.23). Catalysed by NAD+ kinase: BLC1_0705.
- NAD+ <=> Nicotinamide. NAD+ + Histone N6-acetyl-L-lysine + H2O <=> Nicotinamide + Histone-L-lysine + O-Acetyl-ADP-ribose + H+ (R10633, EC 2.3.1.286). Catalysed by NAD-dependent protein deacetylase/lipoamidase: BLC1_1533.
- NAD+ <=> Nicotinamide. NAD+ + Protein N6-acetyl-L-lysine + H2O <=> Nicotinamide + Protein lysine + O-Acetyl-ADP-ribose + H+ (R10634, EC 2.3.1.286). Catalysed by NAD-dependent protein deacetylase/lipoamidase: BLC1_1533.
- NAD+ <=> NADP+. NADPH + NAD+ + H+ <=> NADP+ + NADH + H+ (R13176, EC 7.1.1.1). Catalysed by proton-translocating NAD(P)+ transhydrogenase subunit alpha: BLC1_0861, BLC1_0862; proton-translocating NAD(P)+ transhydrogenase subunit beta: BLC1_0860.
- dGDP <=> dGTP. dGTP + Pyruvate <=> dGDP + Phosphoenolpyruvate (R01858, EC 2.7.1.40). Catalysed by pyruvate kinase: BLC1_0941.
- dGDP <=> dGMP. ATP + dGMP <=> ADP + dGDP (R02090, EC 2.7.4.8). Catalysed by guanylate kinase: BLC1_0601.
- 1,4-beta-D-Mannan <=> D-Mannose. 1,4-beta-D-Mannan + (n-1) H2O <=> n D-Mannose (R01332, EC 3.2.1.78). Catalysed by mannan endo-1,4-beta-mannosidase: BLC1_1405.
- L-Alanine <=> D-Alanine (R00401, EC 5.1.1.1). Catalysed by alanine racemase: BLC1_0560.
- Formyl-CoA <=> Oxalyl-CoA. Oxalyl-CoA <=> Formyl-CoA + CO2 (R01908, EC 4.1.1.8). Catalysed by oxalyl-CoA decarboxylase: BLC1_1407.
- Formyl-CoA + Oxalate <=> Oxalyl-CoA + Formate. Formyl-CoA + Oxalate <=> Formate + Oxalyl-CoA (R07290, EC 2.8.3.16). Catalysed by formyl-CoA transferase: BLC1_1404.
- Indole <=> L-Tryptophan. L-Serine + Indole <=> L-Tryptophan + H2O (R00674, EC 4.2.1.20). Catalysed by tryptophan synthase alpha chain: BLC1_0754; tryptophan synthase beta chain: BLC1_0753.
- Pyridoxamine phosphate <=> Pyridoxamine. ATP + Pyridoxamine <=> ADP + Pyridoxamine phosphate (R02493, EC 2.7.1.35). Catalysed by pyridoxine kinase: BLC1_1021.
- Thiamine <=> 5-(2-Hydroxyethyl)-4-methylthiazole + 4-Amino-5-hydroxymethyl-2-methylpyrimidine. Thiamine + H2O <=> 4-Amino-5-hydroxymethyl-2-methylpyrimidine + 5-(2-Hydroxyethyl)-4-methylthiazole + H+ (R02133, EC 3.5.99.2). Catalysed by thiaminase (transcriptional activator TenA): BLC1_0658.
- 4-Amino-5-aminomethyl-2-methylpyrimidine <=> 4-Amino-5-hydroxymethyl-2-methylpyrimidine. 4-Amino-5-aminomethyl-2-methylpyrimidine + H2O <=> 4-Amino-5-hydroxymethyl-2-methylpyrimidine + Ammonia (R09993, EC 3.5.99.2). Catalysed by thiaminase (transcriptional activator TenA): BLC1_0658.
- dTTP <=> dTMP. dTTP + H2O <=> dTMP + Diphosphate (R11323, EC 3.6.1.-). Catalysed by nucleoside triphosphate pyrophosphatase: BLC1_1364.
- Thymidine <=> dTMP. dTMP + H2O <=> Thymidine + Orthophosphate (R01569, EC 3.1.3.5). Catalysed by 5'-nucleotidase: BLC1_0445.
- Biotin <=> Biotinyl-5'-AMP. ATP + Biotin <=> Diphosphate + Biotinyl-5'-AMP (R01074, EC 6.3.4.15). Catalysed by BirA family transcriptional regulator, biotin operon repressor / biotin---[acetyl-CoA-carboxylase] ligase: BLC1_0300.
- Biotinyl-5'-AMP <=> Holo-[carboxylase]. Biotinyl-5'-AMP + Apo-[carboxylase] <=> AMP + Holo-[carboxylase] (R05145, EC 6.3.4.15). Catalysed by BirA family transcriptional regulator, biotin operon repressor / biotin---[acetyl-CoA-carboxylase] ligase: BLC1_0300.
- HCO3- <=> CO2. HCO3- + H+ <=> CO2 + H2O (R10092, EC 4.2.1.1). Catalysed by carbonic anhydrase: BLC1_0052.
- ADP-glucose <=> alpha-Maltose 1-phosphate. ADP-glucose + D-Glucose 1-phosphate <=> ADP + alpha-Maltose 1-phosphate (R11530, EC 2.4.1.342). Catalysed by alpha-maltose-1-phosphate synthase: BLC1_0848.
- alpha-Maltose 1-phosphate <=> Amylose. alpha-Maltose 1-phosphate + Amylose(n) <=> Orthophosphate + Amylose(n+2) (R09994, EC 2.4.99.16). Catalysed by starch synthase (maltosyl-transferring): BLC1_1411.
- Starch <=> Dextrin. Starch <=> Dextrin + Maltose (R02112, EC 3.2.1.1). Catalysed by alpha-amylase: BLC1_0911.
- Maltodextrin <=> Maltose. Maltodextrin + H2O <=> Maltose (R11262, EC 3.2.1.1). Catalysed by alpha-amylase: BLC1_0911.
- Maltose <=> D-Glucose. Maltose + H2O <=> 2 D-Glucose (R00028, EC 3.2.1.20). Catalysed by alpha-glucosidase: BLC1_1510, BLC1_1518.
- Maltose <=> D-Glucose. Amylose + n D-Glucose <=> n Maltose (R05196, EC 2.4.1.25). Catalysed by 4-alpha-glucanotransferase: BLC1_0355, BLC1_1511.
- Tetrahydrobiopterin <=> 7,8-Dihydrobiopterin. Tetrahydrobiopterin + NADP+ <=> 7,8-Dihydrobiopterin + NADPH + H+ (R11765, EC 1.5.1.3). Catalysed by dihydrofolate reductase: BLC1_0440.
- Naringenin <=> Naringenin 7-O-beta-D-glucoside. Naringenin 7-O-beta-D-glucoside + H2O <=> Naringenin + beta-D-Glucose (R13081, EC 3.2.1.21). Catalysed by beta-glucosidase: BLC1_0041, BLC1_1495; beta-glucosidase: BLC1_0142.
- (S)-4-Hydroxymandelonitrile <=> Dhurrin. Dhurrin + H2O <=> (S)-4-Hydroxymandelonitrile + beta-D-Glucose (R10035, EC 3.2.1.21). Catalysed by beta-glucosidase: BLC1_0041, BLC1_1495; beta-glucosidase: BLC1_0142.
- N-Acylsphingosine <=> Glucosylceramide. Glucosylceramide + H2O <=> D-Glucose + N-Acylsphingosine (R01498, EC 3.2.1.45). Catalysed by glucosylceramidase: BLC1_0046, BLC1_1375.
- Reduced FMN <=> FMN. Reduced FMN + NADP+ <=> FMN + NADPH + H+ (R05706, EC 1.5.1.38). Catalysed by FMN reductase (NADPH): BLC1_1521.
- Propanoate <=> Propanoyl phosphate. ATP + Propanoate <=> ADP + Propanoyl phosphate (R01353, EC 2.7.2.1). Catalysed by acetate kinase: BLC1_0931.
- myo-Inositol 4-phosphate <=> myo-Inositol. myo-Inositol 4-phosphate + H2O <=> myo-Inositol + Orthophosphate (R01186, EC 3.1.3.25). Catalysed by myo-inositol-1(or 4)-monophosphatase: BLC1_0612.
- 3,4-Dihydroxymandelaldehyde <=> 3,4-Dihydroxyphenylethyleneglycol. 3,4-Dihydroxyphenylethyleneglycol + NAD+ <=> 3,4-Dihydroxymandelaldehyde + NADH + H+ (R04880, EC 1.1.1.1). Catalysed by acetaldehyde dehydrogenase / alcohol dehydrogenase: BLC1_0360.
- D-Galactose <=> D-Tagatose (R13545, EC 5.3.1.4). Catalysed by L-arabinose isomerase: BLC1_0061.
- UDP-L-arabinose <=> UDP-L-arabinofuranose (R09009, EC 5.4.99.9). Catalysed by UDP-galactopyranose mutase: BLC1_1457.
- Arabinan <=> L-Arabinose. Arabinan + H2O <=> Arabinan + L-Arabinose (R01762, EC 3.2.1.55). Catalysed by alpha-L-arabinofuranosidase: BLC1_0058.
- Lactose <=> alpha-D-Glucose + D-Galactose. Lactose + H2O <=> alpha-D-Glucose + D-Galactose (R01678, EC 3.2.1.23). Catalysed by beta-galactosidase: BLC1_0258, BLC1_0457.
- Raffinose <=> Sucrose. Raffinose + H2O <=> D-Galactose + Sucrose (R01103, EC 3.2.1.22). Catalysed by alpha-galactosidase: BLC1_1483, BLC1_1543.
- Raffinose <=> Melibiose. Raffinose + H2O <=> Melibiose + D-Fructose (R02410, EC 3.2.1.26). Catalysed by beta-fructofuranosidase: BLC1_1203.
- Melibiose <=> D-Glucose. Melibiose + H2O <=> D-Galactose + D-Glucose (R01101, EC 3.2.1.22). Catalysed by alpha-galactosidase: BLC1_1483, BLC1_1543.
- Stachyose <=> D-Gal alpha 1->6D-Gal alpha 1->6D-Glucose. Stachyose + H2O <=> D-Gal alpha 1->6D-Gal alpha 1->6D-Glucose + D-Fructose (R03635, EC 3.2.1.26). Catalysed by beta-fructofuranosidase: BLC1_1203.
- D-Gal alpha 1->6D-Gal alpha 1->6D-Glucose <=> D-Galactose. D-Gal alpha 1->6D-Gal alpha 1->6D-Glucose + H2O <=> D-Galactose + Melibiose (R05549, EC 3.2.1.22). Catalysed by alpha-galactosidase: BLC1_1483, BLC1_1543.
- Raffinose <=> Stachyose. Stachyose + H2O <=> Raffinose + D-Galactose (R03634, EC 3.2.1.22). Catalysed by alpha-galactosidase: BLC1_1483, BLC1_1543.
- sn-Glycerol 3-phosphate <=> Glycerol. sn-Glycerol 3-phosphate + H2O <=> Glycerol + Orthophosphate (R00841, EC 3.1.3.21). Catalysed by glycerol-1-phosphatase: BLC1_0701.
- sn-Glycerol 3-phosphate <=> Glycerone phosphate. sn-Glycerol 3-phosphate + NAD+ <=> Glycerone phosphate + NADH + H+ (R00842, EC 1.1.1.94). Catalysed by glycerol-3-phosphate dehydrogenase (NAD(P)+): BLC1_0237.
- sn-Glycerol 3-phosphate <=> Glycerone phosphate. sn-Glycerol 3-phosphate + NADP+ <=> Glycerone phosphate + NADPH + H+ (R00844, EC 1.1.1.94). Catalysed by glycerol-3-phosphate dehydrogenase (NAD(P)+): BLC1_0237.
- 1,2-Diacyl-sn-glycerol <=> 3-D-Glucosyl-1,2-diacylglycerol. UDP-glucose + 1,2-Diacyl-sn-glycerol <=> UDP + 3-D-Glucosyl-1,2-diacylglycerol (R02689, EC 2.4.1.336). Catalysed by 1,2-diacylglycerol 3-beta-glucosyltransferase: BLC1_0470.
- Taurocholate <=> Cholic acid. Taurocholate + H2O <=> Cholic acid + Taurine (R02797, EC 3.5.1.24). Catalysed by choloylglycine hydrolase: BLC1_0823.
- Glycocholate <=> Cholic acid. Glycocholate + H2O <=> Cholic acid + Glycine (R05835, EC 3.5.1.24). Catalysed by choloylglycine hydrolase: BLC1_0823.
- Lactosylceramide <=> Globotriaosylceramide. H2O + Globotriaosylceramide <=> D-Galactose + Lactosylceramide (R05961, EC 3.2.1.22). Catalysed by alpha-galactosidase: BLC1_1483, BLC1_1543.
- CDP-diacylglycerol <=> Phosphatidylglycerophosphate. CDP-diacylglycerol + sn-Glycerol 3-phosphate <=> CMP + Phosphatidylglycerophosphate (R01801, EC 2.7.8.5). Catalysed by CDP-diacylglycerol---glycerol-3-phosphate 3-phosphatidyltransferase: BLC1_0790, BLC1_1074.
- CDP-diacylglycerol + Phosphatidylglycerol <=> Cardiolipin. Phosphatidylglycerol + CDP-diacylglycerol <=> Cardiolipin + CMP (R02030, EC 2.7.8.41). Catalysed by cardiolipin synthase (CMP-forming): BLC1_0759.
- D-Glucose 6-phosphate <=> D-Fructose 6-phosphate (R00771, EC 5.3.1.9). Catalysed by glucose-6-phosphate isomerase: BLC1_0281.
- D-Glucose 6-phosphate <=> 1D-myo-Inositol 3-phosphate (R07324, EC 5.5.1.4). Catalysed by myo-inositol-1-phosphate synthase: BLC1_0210.
- Lactosylceramide <=> Glucosylceramide. Lactosylceramide + H2O <=> Glucosylceramide + D-Galactose (R03355, EC 3.2.1.23). Catalysed by beta-galactosidase: BLC1_0258, BLC1_0457.
- Cys-Gly <=> Glycine + L-Cysteine. Cys-Gly + H2O <=> L-Cysteine + Glycine (R00899, EC 3.4.11.2). Catalysed by aminopeptidase N: BLC1_1284.
- R-S-Cysteinylglycine <=> S-Substituted L-cysteine. R-S-Cysteinylglycine + H2O <=> S-Substituted L-cysteine + Glycine (R04951, EC 3.4.11.2). Catalysed by aminopeptidase N: BLC1_1284.
- ITP <=> IMP. ITP + H2O <=> IMP + Diphosphate (R00720, EC 3.6.1.66). Catalysed by XTP/dITP diphosphohydrolase: BLC1_0277.
- Ethanol <=> Acetaldehyde. Ethanol + NAD+ <=> Acetaldehyde + NADH + H+ (R00754, EC 1.1.1.1). Catalysed by acetaldehyde dehydrogenase / alcohol dehydrogenase: BLC1_0360.
- Dolichyl phosphate D-mannose <=> GDP-mannose + Dolichyl phosphate. GDP-mannose + Dolichyl phosphate <=> GDP + Dolichyl phosphate D-mannose (R01009, EC 2.4.1.83). Catalysed by dolichol-phosphate mannosyltransferase: BLC1_1311.
- D-Ribose <=> D-Ribose 5-phosphate. ATP + D-Ribose <=> ADP + D-Ribose 5-phosphate (R01051, EC 2.7.1.15). Catalysed by ribokinase: BLC1_1451.
- ADP-ribose <=> D-Ribose 5-phosphate. ADP-ribose + H2O <=> AMP + D-Ribose 5-phosphate (R01054, EC 3.6.1.13, 3.6.1.-). Catalysed by ADP-ribose diphosphatase: BLC1_0940.
- Butanal <=> Butanoyl-CoA. Butanal + CoA + NAD+ <=> Butanoyl-CoA + NADH + H+ (R01172, EC 1.2.1.10). Catalysed by acetaldehyde dehydrogenase / alcohol dehydrogenase: BLC1_0360.
- O-Acetyl-L-homoserine <=> L-Homocysteine. O-Acetyl-L-homoserine + Hydrogen sulfide <=> L-Homocysteine + Acetate (R01287, EC 2.5.1.49). Catalysed by O-acetylhomoserine (thiol)-lyase: BLC1_0482, BLC1_1020.
- 1,4-beta-D-Xylan <=> D-Xylose. D-Xylose + 1,4-beta-D-Xylan <=> 1,4-beta-D-Xylan + H2O (R01433, EC 3.2.1.37). Catalysed by xylan 1,4-beta-xylosidase: BLC1_0488, BLC1_0493.
- D-Xylose <=> D-Xylulose (R01432, EC 5.3.1.5). Catalysed by xylose isomerase: BLC1_0487.
- Deoxycytidine <=> dCMP. dCMP + H2O <=> Deoxycytidine + Orthophosphate (R01664, EC 3.1.3.5). Catalysed by 5'-nucleotidase: BLC1_0445.
- Pyridoxal <=> Pyridoxine. Pyridoxine + NADP+ <=> Pyridoxal + NADPH + H+ (R01708, EC 1.1.1.65). Catalysed by pyridoxine 4-dehydrogenase: BLC1_0316.
- O-Acetyl-L-homoserine <=> L-Homoserine. Acetyl-CoA + L-Homoserine <=> CoA + O-Acetyl-L-homoserine (R01776, EC 2.3.1.31). Catalysed by homoserine O-succinyltransferase/O-acetyltransferase: BLC1_1392.
- O-Acetyl-L-homoserine <=> L-Homocysteine. O-Acetyl-L-homoserine + Thiosulfate + Thioredoxin + H+ <=> L-Homocysteine + Sulfite + Thioredoxin disulfide + Acetate (R02026). Catalysed by cystathionine gamma-synthase: BLC1_0537; O-acetylhomoserine (thiol)-lyase: BLC1_0482, BLC1_1020.
- Nicotinamide-beta-riboside <=> Nicotinamide D-ribonucleotide. Nicotinamide D-ribonucleotide + H2O <=> Nicotinamide-beta-riboside + Orthophosphate (R02323, EC 3.1.3.5). Catalysed by 5'-nucleotidase: BLC1_0445.
- Nicotinamide D-ribonucleotide <=> NAD+. NAD+ + H2O <=> AMP + Nicotinamide D-ribonucleotide (R00103, EC 3.6.1.22). Catalysed by NAD+ diphosphatase: BLC1_1323.
- Nicotinamide D-ribonucleotide <=> NAD+. ATP + Nicotinamide D-ribonucleotide <=> Diphosphate + NAD+ (R00137, EC 2.7.7.18). Catalysed by nicotinate-nucleotide adenylyltransferase: BLC1_0711.
- Nicotinamide D-ribonucleotide <=> Nicotinate D-ribonucleotide. Nicotinamide D-ribonucleotide + H2O <=> Nicotinate D-ribonucleotide + Ammonia (R02322, EC 3.5.1.42). Catalysed by nicotinamide-nucleotide amidase: BLC1_1073.
- Deoxyuridine <=> dUMP. dUMP + H2O <=> Deoxyuridine + Orthophosphate (R02102, EC 3.1.3.5). Catalysed by 5'-nucleotidase: BLC1_0445.
- beta-D-Fructose 6-phosphate <=> alpha-D-Glucose 6-phosphate. alpha-D-Glucose 6-phosphate <=> beta-D-Fructose 6-phosphate (R02740, EC 5.3.1.9). Catalysed by glucose-6-phosphate isomerase: BLC1_0281.
- 2-Deoxy-D-ribose 5-phosphate <=> Deoxyribose. 2-Deoxy-D-ribose 5-phosphate + ADP <=> Deoxyribose + ATP (R02750, EC 2.7.1.15). Catalysed by ribokinase: BLC1_1451.
- UDP-N-acetylmuramoyl-L-alanine <=> UDP-N-acetylmuramoyl-L-alanyl-D-glutamate. ATP + UDP-N-acetylmuramoyl-L-alanine + D-Glutamate <=> ADP + Orthophosphate + UDP-N-acetylmuramoyl-L-alanyl-D-glutamate (R02783, EC 6.3.2.9). Catalysed by UDP-N-acetylmuramoylalanine--D-glutamate ligase: BLC1_1162.
- UDP-N-acetylmuramoyl-L-alanyl-gamma-D-glutamyl-L-lysine <=> UDPMurNAc(oyl-L-Ala-D-gamma-Glu-L-Lys-D-Ala-D-Ala). ATP + UDP-N-acetylmuramoyl-L-alanyl-gamma-D-glutamyl-L-lysine + D-Alanyl-D-alanine <=> ADP + Orthophosphate + UDPMurNAc(oyl-L-Ala-D-gamma-Glu-L-Lys-D-Ala-D-Ala) (R04573, EC 6.3.2.10). Catalysed by UDP-N-acetylmuramoyl-tripeptide--D-alanyl-D-alanine ligase: BLC1_1164.
- UDPMurNAc(oyl-L-Ala-D-gamma-Glu-L-Lys-D-Ala-D-Ala) <=> MurAc(oyl-L-Ala-D-gamma-Glu-L-Lys-D-Ala-D-Ala)-diphospho-undecaprenol. UDPMurNAc(oyl-L-Ala-D-gamma-Glu-L-Lys-D-Ala-D-Ala) + di-trans,poly-cis-Undecaprenyl phosphate <=> UMP + MurAc(oyl-L-Ala-D-gamma-Glu-L-Lys-D-Ala-D-Ala)-diphospho-undecaprenol (R05629, EC 2.7.8.13). Catalysed by phospho-N-acetylmuramoyl-pentapeptide-transferase: BLC1_1163.
- MurAc(oyl-L-Ala-D-gamma-Glu-L-Lys-D-Ala-D-Ala)-diphospho-undecaprenol <=> Undecaprenyl-diphospho-N-acetylmuramoyl-(N-acetylglucosamine)-L-alanyl-gamma-D-glutamyl-L-lysyl-D-alanyl-D-alanine. MurAc(oyl-L-Ala-D-gamma-Glu-L-Lys-D-Ala-D-Ala)-diphospho-undecaprenol + UDP-N-acetyl-alpha-D-glucosamine <=> Undecaprenyl-diphospho-N-acetylmuramoyl-(N-acetylglucosamine)-L-alanyl-gamma-D-glutamyl-L-lysyl-D-alanyl-D-alanine + UDP (R05662, EC 2.4.1.227). Catalysed by UDP-N-acetylglucosamine--N-acetylmuramyl-(pentapeptide) pyrophosphoryl-undecaprenol N-acetylglucosamine transferase: BLC1_1160.
- Undecaprenyl-diphospho-N-acetylmuramoyl-(N-acetylglucosamine)-L-alanyl-gamma-D-glutamyl-L-lysyl-D-alanyl-D-alanine <=> Undecaprenyl-diphospho-N-acetylmuramoyl-(N-acetylglucosamine)-L-alanyl-D-isoglutaminyl-L-lysyl-D-alanyl-D-alanine. ATP + Undecaprenyl-diphospho-N-acetylmuramoyl-(N-acetylglucosamine)-L-alanyl-gamma-D-glutamyl-L-lysyl-D-alanyl-D-alanine + Ammonia <=> ADP + Orthophosphate + Undecaprenyl-diphospho-N-acetylmuramoyl-(N-acetylglucosamine)-L-alanyl-D-isoglutaminyl-L-lysyl-D-alanyl-D-alanine (R05030, EC 6.3.5.13). Catalysed by lipid II isoglutaminyl synthase (glutamine-hydrolysing): BLC1_0187; lipid II isoglutaminyl synthase (glutamine-hydrolysing): BLC1_0186.
- Undecaprenyl-diphospho-N-acetylmuramoyl-(N-acetylglucosamine)-L-alanyl-gamma-D-glutamyl-L-lysyl-(L-alanyl)-D-alanyl-D-alanine <=> Undecaprenyl-diphospho-N-acetylmuramoyl-(N-acetylglucosamine)-L-alanyl-gamma-D-glutamyl-L-lysyl-(L-alanyl-L-alanyl)-D-alanyl-D-alanine. L-Alanyl-tRNA + Undecaprenyl-diphospho-N-acetylmuramoyl-(N-acetylglucosamine)-L-alanyl-gamma-D-glutamyl-L-lysyl-(L-alanyl)-D-alanyl-D-alanine <=> tRNA(Ala) + Undecaprenyl-diphospho-N-acetylmuramoyl-(N-acetylglucosamine)-L-alanyl-gamma-D-glutamyl-L-lysyl-(L-alanyl-L-alanyl)-D-alanyl-D-alanine (R08780, EC 2.3.2.-). Catalysed by alanine adding enzyme: BLC1_0278.
- XTP <=> Xanthosine 5'-phosphate. XTP + H2O <=> Xanthosine 5'-phosphate + Diphosphate (R02720, EC 3.6.1.66). Catalysed by XTP/dITP diphosphohydrolase: BLC1_0277.
- Pantetheine <=> Pantetheine 4'-phosphate. ATP + Pantetheine <=> ADP + Pantetheine 4'-phosphate (R02971, EC 2.7.1.33). Catalysed by type III pantothenate kinase: BLC1_0531.
- 3-Mercaptolactate <=> Mercaptopyruvate. 3-Mercaptolactate + NAD+ <=> Mercaptopyruvate + NADH + H+ (R03104, EC 1.1.1.27). Catalysed by L-lactate dehydrogenase: BLC1_0307, BLC1_1176.
- UDP-N-acetylmuramoyl-L-alanine <=> UDP-N-acetylmuramate. ATP + UDP-N-acetylmuramate + L-Alanine <=> ADP + Orthophosphate + UDP-N-acetylmuramoyl-L-alanine (R03193, EC 6.3.2.8). Catalysed by UDP-N-acetylmuramate--alanine ligase: BLC1_1159.
- O-Acetyl-L-homoserine <=> L-Cystathionine. O-Acetyl-L-homoserine + L-Cysteine <=> L-Cystathionine + Acetate (R03217, EC 2.5.1.48). Catalysed by cystathionine gamma-synthase: BLC1_0537.
- 2-Carboxy-2,5-dihydro-5-oxofuran-2-acetate <=> 2-Oxo-2,3-dihydrofuran-5-acetate. 2-Carboxy-2,5-dihydro-5-oxofuran-2-acetate <=> 2-Oxo-2,3-dihydrofuran-5-acetate + CO2 (R03470, EC 4.1.1.44). Catalysed by 4-carboxymuconolactone decarboxylase: BLC1_0105, BLC1_0822.
- Carbamate <=> Carbamoyl phosphate. ATP + Carbamate <=> ADP + Carbamoyl phosphate (R01395, EC 6.3.5.5). Catalysed by carbamoyl-phosphate synthase large subunit: BLC1_0599; carbamoyl-phosphate synthase small subunit: BLC1_0598.
- L-Selenocysteine <=> L-Alanine + Hydrogen selenide. L-Selenocysteine + Reduced acceptor <=> Hydrogen selenide + L-Alanine + Acceptor (R03599, EC 4.4.1.16). Catalysed by cysteine desulfurase / selenocysteine lyase: BLC1_0875.
- Glutaminyl-tRNA <=> L-Glutamyl-tRNA(Gln). Glutaminyl-tRNA + L-Glutamate + Orthophosphate + ADP <=> L-Glutamyl-tRNA(Gln) + L-Glutamine + ATP + H2O (R03905, EC 6.3.5.7). Catalysed by aspartyl-tRNA(Asn)/glutamyl-tRNA(Gln) amidotransferase subunit A: BLC1_1426; aspartyl-tRNA(Asn)/glutamyl-tRNA(Gln) amidotransferase subunit B: BLC1_1425; aspartyl-tRNA(Asn)/glutamyl-tRNA(Gln) amidotransferase subunit C: BLC1_1427.
- alpha-D-Galactosyl-(1->4)-beta-D-galactosyl-(1->4)-beta-D-glucosyl-(1<->1)-ceramide <=> Lactosylceramide. alpha-D-Galactosyl-(1->4)-beta-D-galactosyl-(1->4)-beta-D-glucosyl-(1<->1)-ceramide + H2O <=> D-Galactose + Lactosylceramide (R03618, EC 3.2.1.22). Catalysed by alpha-galactosidase: BLC1_1483, BLC1_1543.
- L-Selenocysteine <=> L-Selenocystathionine. O-Phosphorylhomoserine + L-Selenocysteine <=> L-Selenocystathionine + Orthophosphate (R04944, EC 2.5.1.48). Catalysed by cystathionine gamma-synthase: BLC1_0537.
- L-Selenocystathionine <=> Selenohomocysteine. L-Selenocystathionine + H2O <=> Selenohomocysteine + Ammonia + Pyruvate (R04941, EC 4.4.1.13). Catalysed by cysteine-S-conjugate beta-lyase: BLC1_0415; cysteine-S-conjugate beta-lyase: BLC1_0909, BLC1_1030.
- Selenohomocysteine <=> L-Selenomethionine. Selenohomocysteine + 5-Methyltetrahydropteroyltri-L-glutamate <=> L-Selenomethionine + Tetrahydropteroyltri-L-glutamate (R09365, EC 2.1.1.14). Catalysed by 5-methyltetrahydropteroyltriglutamate--homocysteine methyltransferase: BLC1_0844.
- L-Selenomethionine <=> Selenomethionyl-tRNA(Met). ATP + L-Selenomethionine + tRNA(Met) <=> AMP + Diphosphate + Selenomethionyl-tRNA(Met) (R04773, EC 6.1.1.10). Catalysed by methionyl-tRNA synthetase: BLC1_1487.
- L-Selenocysteine <=> L-Selenocystathionine. O-Succinyl-L-homoserine + L-Selenocysteine <=> L-Selenocystathionine + Succinate (R04946, EC 2.5.1.48). Catalysed by cystathionine gamma-synthase: BLC1_0537.
- trans-3-Chloroallyl aldehyde <=> trans-3-Chloro-2-propene-1-ol. trans-3-Chloro-2-propene-1-ol + NAD+ <=> trans-3-Chloroallyl aldehyde + NADH + H+ (R05233, EC 1.1.1.1). Catalysed by acetaldehyde dehydrogenase / alcohol dehydrogenase: BLC1_0360.
- cis-3-Chloroallyl aldehyde <=> cis-3-Chloro-2-propene-1-ol. cis-3-Chloro-2-propene-1-ol + NAD+ <=> cis-3-Chloroallyl aldehyde + NADH + H+ (R05234, EC 1.1.1.1). Catalysed by acetaldehyde dehydrogenase / alcohol dehydrogenase: BLC1_0360.
- Chloroacetic acid <=> Glycolate. Chloroacetic acid + H2O <=> Glycolate + Hydrochloric acid (R05287, EC 3.8.1.2). Catalysed by 2-haloacid dehalogenase: BLC1_0094, BLC1_0459, BLC1_0828.
- L-Allothreonine <=> Glycine. L-Allothreonine <=> Glycine + Acetaldehyde (R06171, EC 4.1.2.48). Catalysed by threonine aldolase: BLC1_0589.
- (R)-Lipoate <=> Lipoyl-AMP. ATP + (R)-Lipoate <=> Diphosphate + Lipoyl-AMP (R07770, EC 6.3.1.20). Catalysed by lipoate---protein ligase: BLC1_1316.
- Linamarin <=> Acetone cyanohydrin. Linamarin + H2O <=> Acetone cyanohydrin + beta-D-Glucose (R10040, EC 3.2.1.21). Catalysed by beta-glucosidase: BLC1_0041, BLC1_1495; beta-glucosidase: BLC1_0142.
- (S)-2-Aminobutanoate <=> 2-Oxobutanoate. (S)-2-Aminobutanoate + 2-Oxoglutarate <=> 2-Oxobutanoate + L-Glutamate (R10991, EC 2.6.1.42). Catalysed by branched-chain amino acid aminotransferase: BLC1_0857.
- (S)-2-Aminobutanoate <=> gamma-L-Glutamyl-L-2-aminobutyrate. ATP + L-Glutamate + (S)-2-Aminobutanoate <=> ADP + Orthophosphate + gamma-L-Glutamyl-L-2-aminobutyrate (R10993, EC 6.3.2.2). Catalysed by glutamate---cysteine ligase: BLC1_1267.
- (R)-Lipoate <=> Enzyme N6-(lipoyl)lysine. ATP + (R)-Lipoate + [Lipoyl-carrier protein]-L-lysine <=> Protein N6-(lipoyl)lysine + AMP + Diphosphate (R11143, EC 6.3.1.20). Catalysed by lipoate---protein ligase: BLC1_1316.
- Isomaltose <=> D-Glucose. Isomaltose + H2O <=> alpha-D-Glucose + D-Glucose (R01718, EC 3.2.1.10). Catalysed by oligo-1,6-glucosidase: BLC1_1535.
- (R)-Lipoate <=> Lipoylprotein. ATP + (R)-Lipoate + Glycine cleavage system H <=> Lipoylprotein + AMP + Diphosphate (R12433, EC 6.3.1.20). Catalysed by lipoate---protein ligase: BLC1_1316.
- Dihydrolipoate <=> Dihydrolipoyl-AMP. ATP + Dihydrolipoate <=> Dihydrolipoyl-AMP + Diphosphate (R12434). Catalysed by lipoate---protein ligase: BLC1_1316.
- Daidzin <=> Daidzein. Daidzin + H2O <=> Daidzein + beta-D-Glucose (R13051, EC 3.2.1.21). Catalysed by beta-glucosidase: BLC1_0041, BLC1_1495; beta-glucosidase: BLC1_0142.

Other genes on the map:
- BLC1_1391: F0F1 ATP synthase subunit A [K02108]
- BLC1_1389: F0F1 ATP synthase subunit B [K02109]
- BLC1_1390: F0F1 ATP synthase subunit C [K02110]
- BLC1_1387: F0F1 ATP synthase subunit alpha [K02111; EC 7.1.2.2, 7.2.2.1]
- BLC1_1385: F0F1 ATP synthase subunit beta [K02112; EC 7.1.2.2, 7.2.2.1]
- BLC1_1388: F0F1 ATP synthase subunit delta [K02113]
- BLC1_1384: F0F1 ATP synthase subunit epsilon [K02114]
- BLC1_1386: F0F1 ATP synthase subunit gamma [K02115]
- BLC1_1166: peptidoglycan synthetase, penicillin-binding protein [K03587; EC 3.4.16.4]
- BLC1_0079: penicillin binding protein transpeptidase [K05364]
- BLC1_0473: D-alanyl-D-alanine carboxypeptidase/D-alanyl-D-alanine-endopeptidase [K07259; EC 3.4.16.4, 3.4.21.-]
- BLC1_1231: aminotransferase, classes I and II superfamily [K08969; EC 2.6.1.117]
- BLC1_0148: N-acylglucosamine 2-epimerase [K18479; EC 5.3.1.31]

Modules complete in this genome:
- Valine/isoleucine biosynthesis, pyruvate => valine / 2-oxobutanoate => isoleucine (M00019)
- Serine biosynthesis, glycerate-3P => serine (M00020)
- Ornithine biosynthesis, glutamate => ornithine (M00028)
- De novo purine biosynthesis, PRPP + glutamine => IMP (M00048)
- De novo pyrimidine biosynthesis, glutamine (+ PRPP) => UMP (M00051)
- beta-Oxidation, acyl-CoA synthesis (M00086)
- Citrate cycle, first carbon oxidation, oxaloacetate => 2-oxoglutarate (M00010)
- Glycolysis, core module involving three-carbon compounds (M00002)
- Pentose phosphate pathway (Pentose phosphate cycle) (M00004)
- PRPP biosynthesis, ribose-5P => PRPP (M00005)
- Pentose phosphate pathway, oxidative phase, glucose-6P => ribulose-5P (M00006)
- Pentose phosphate pathway, non-oxidative phase, fructose-6P => ribose-5P (M00007)
- Proline biosynthesis, glutamate => proline (M00015)
- Lysine biosynthesis, succinyl-DAP pathway, aspartate => lysine (M00016)
- Methionine biosynthesis, aspartate => homoserine => methionine (M00017)
- Threonine biosynthesis, aspartate => homoserine => threonine (M00018)
- UDP-Glc biosynthesis, Glc => UDP-Glc (M00549)
- Galactose degradation, Leloir pathway, galactose => alpha-D-glucose-1P (M00632)
- UDP-Gal biosynthesis, Gal => UDP-Gal (M00554)
- Isoleucine biosynthesis, threonine => 2-oxobutanoate => isoleucine (M00570)
- F-type ATPase, prokaryotes and chloroplasts (M00157)
- Phosphate acetyltransferase-acetate kinase pathway, acetyl-CoA => acetate (M00579)
- Leucine biosynthesis, 2-oxoisovalerate => 2-oxoisocaproate (M00432)
- Fatty acid biosynthesis, elongation (M00083)
- Arginine biosynthesis, ornithine => arginine (M00844)
- Glycogen degradation, glycogen => glucose-6P (M00855)
- dTDP-L-Rha biosynthesis, Glc-1P => dTDP-L-Rha (M00793)
- UDP-GlcNAc biosynthesis, prokaryotes, Fru-6P => UDP-GlcNAc (M00909)
- Pyridoxal phosphate biosynthesis, R5P + glyceraldehyde-3P + glutamine => pyridoxal-P (M00916)
- Thiamine salvage pathway, HMP/HET => TMP (M00899)
- UDP-MurNAc biosynthesis, Fru-6P => UDP-MurNAc (M00995)
- UDP-GlcA/GalA biosynthesis, UDP-Glc => UDP-GlcA => UDP-GalA (M00999)
- UDP-Galf biosynthesis, UDP-Glc => UDP-Galf (M01004)
